Purine and Pyrimidine Biosynthesis in an organism or community that the file does not name
Subsystem of AA2 (Toepfer-Lab/C7-maize-syncom), a genome-scale metabolic model of an organism or community that the file does not name. It holds 25 reactions and 29 genes.
The model file names no subsystems; reactions are grouped by the subsystem or pathway that their identifiers have in BiGG, VMH, KEGG or MetaCyc, so a group may be only a fragment of its pathway.

1. Adenylosuccinate synthase, EC 6.3.4.4
   L-Aspartate + GTP + IMP => N6-(1,2-Dicarboxyethyl)-AMP + GDP + 2 H+ + Phosphate  (cytosol)
   Genes: WP_079212259.1

2. Adenylsuccinate lyase, EC 4.3.2.2
   N6-(1,2-Dicarboxyethyl)-AMP <=> AMP + Fumarate  (cytosol)
   Genes: WP_007874633.1

3. Adenylosuccinate lyase, EC 4.3.2.2
   (S)-2-[5-Amino-1-(5-phospho-D-ribosyl)imidazole-4-carboxamido]succinate <=> 5-Amino-1-(5-Phospho-D-ribosyl)imidazole-4-carboxamide + Fumarate  (cytosol)
   Genes: WP_007874633.1

4. Phosphoribosylaminoimidazolecarboxamide formyltransferase, EC 2.1.2.3
   10-Formyltetrahydrofolate + 5-Amino-1-(5-Phospho-D-ribosyl)imidazole-4-carboxamide <=> 5-Formamido-1-(5-phospho-D-ribosyl)imidazole-4-carboxamide + 5,6,7,8-Tetrahydrofolate  (cytosol)
   Genes: WP_079212320.1

5. IMP cyclohydrolase, EC 2.1.2.3, 3.5.4.10
   H2O + IMP <=> 5-Formamido-1-(5-phospho-D-ribosyl)imidazole-4-carboxamide  (cytosol)
   Genes: WP_079212320.1

6. Phosphoribosylglycinamide formyltransferase, EC 2.1.2.2
   10-Formyltetrahydrofolate + N1-(5-Phospho-D-ribosyl)glycinamide <=> N2-Formyl-N1-(5-phospho-D-ribosyl)glycinamide + H+ + 5,6,7,8-Tetrahydrofolate  (cytosol)
   Genes: WP_079211719.1 or WP_079211720.1

7. Phosphoribosylformylglycinamidine synthase, EC 6.3.5.3
   ATP + N2-Formyl-N1-(5-phospho-D-ribosyl)glycinamide + L-Glutamine + H2O => ADP + 2-(Formamido)-N1-(5-phospho-D-ribosyl)acetamidine + L-Glutamate + H+ + Phosphate  (cytosol)
   Genes: WP_007875279.1 or (WP_079211777.1 and WP_079211778.1 and WP_079211779.1) or (WP_079211777.1 and WP_079211778.1)

8. Phosphoribosylaminoimidazole synthase, EC 6.3.3.1
   ATP + 2-(Formamido)-N1-(5-phospho-D-ribosyl)acetamidine => ADP + 5-amino-1-(5-phospho-D-ribosyl)imidazole + Phosphate + 2 H+  (cytosol)
   Genes: WP_079211720.1

9. Fumarate dependent DHORD, EC 1.3.98.1
   (S)-Dihydroorotate + Fumarate => Orotate + Succinate  (cytosol)
   Genes: WP_079211489.1

10. Orotate phosphoribosyltransferase, EC 2.4.2.10
   Orotate + 5-Phospho-alpha-D-ribose 1-diphosphate => Orotidine 5'-phosphate + Diphosphate  (cytosol)
   Genes: WP_079211691.1

11. Orotidine-5'-phosphate decarboxylase, EC 4.1.1.23
   H+ + Orotidine 5'-phosphate => CO2 + UMP  (cytosol)
   Genes: WP_007872714.1

12. Aspartate carbamoyltransferase, EC 2.1.3.2
   L-Aspartate + Carbamoyl phosphate => N-Carbamoyl-L-aspartate + H+ + Phosphate  (cytosol)
   Genes: WP_007878655.1

13. Dihydroorotase, EC 3.5.2.3
   (S)-Dihydroorotate + H2O <=> N-Carbamoyl-L-aspartate + H+  (cytosol)
   Genes: WP_079211697.1 or WP_079213009.1

14. CTP synthase (glutamine), EC 6.3.4.2
   ATP + L-Glutamine + H2O + UTP => ADP + CTP + L-Glutamate + 2 H+ + Phosphate  (cytosol)
   Genes: WP_007875151.1

15. Dihydoorotic acid dehydrogenase (quinone8)
   (S)-Dihydroorotate + Ubiquinone-8 => Orotate + Ubiquinol-8  (cytosol)
   Genes: WP_079211489.1

16. Dihydroorotic acid (menaquinone-8)
   (S)-Dihydroorotate + Menaquinone 8 => Menaquinol 8 + Orotate  (cytosol)
   Genes: WP_079211489.1

17. Dihydoorotic acid dehydrogenase  irreversible, EC 1.3.99.11
   (S)-Dihydroorotate + O2 => Hydrogen peroxide + Orotate  (cytosol)
   Genes: WP_079211489.1 or WP_167377091.1

18. Glutamine phosphoribosyldiphosphate amidotransferase, EC 2.4.2.14
   L-Glutamine + H2O + 5-Phospho-alpha-D-ribose 1-diphosphate => L-Glutamate + Diphosphate + 5-Phospho-beta-D-ribosylamine  (cytosol)
   Genes: WP_079211579.1 or WP_079212362.1

19. Phosphoribosylglycinamide synthase, EC 6.3.4.13
   ATP + Glycine + 5-Phospho-beta-D-ribosylamine <=> ADP + N1-(5-Phospho-D-ribosyl)glycinamide + H+ + Phosphate  (cytosol)
   Genes: WP_079211559.1 or WP_079211720.1

20. IMP dehydrogenase, EC 1.1.1.205
   H2O + IMP + Nicotinamide adenine dinucleotide => H+ + Nicotinamide adenine dinucleotide - reduced + Xanthosine 5'-phosphate  (cytosol)
   Genes: WP_079213516.1 or WP_247645020.1

21. GMP synthase, EC 6.3.5.2
   ATP + Ammonium + Xanthosine 5'-phosphate => AMP + GMP + 2 H+ + Diphosphate  (cytosol)
   Genes: WP_007875279.1 or WP_007878120.1

22. Guanylate kinase  GMPdATP, EC 2.7.4.8
   DATP + GMP <=> DADP + GDP  (cytosol)
   Genes: WP_007874006.1

23. GMP synthase, EC 6.3.5.2
   ATP + L-Glutamine + H2O + Xanthosine 5'-phosphate => AMP + L-Glutamate + GMP + 2 H+ + Diphosphate  (cytosol)
   Genes: WP_007875279.1 or WP_007878120.1 or WP_079213484.1

24. Phosphoribosylaminoimidazolesuccinocarboxamide synthase, EC 6.3.2.6
   5-amino-1-(5-phospho-D-ribosyl)imidazole-4-carboxylate + L-Aspartate + ATP => (S)-2-[5-Amino-1-(5-phospho-D-ribosyl)imidazole-4-carboxamido]succinate + ADP + H+ + Phosphate  (cytosol)
   Genes: WP_007874627.1

25. YUMP synthetase
   Alpha-D-Ribose 5-phosphate + Uracil <=> H2O + Pseudouridine 5 phosphate  (cytosol)
   Genes: WP_079211319.1 or (WP_079213933.1 and WP_193435244.1)